Peptidoglycan biosynthesis - Rickettsia canadensis McKiel
KEGG pathway rcm00550
Organism: Rickettsia canadensis McKiel (Prokaryotes > Bacteria > Alphaproteobacteria > Rickettsia)
Genes are placed on KEGG's reference pathway by orthology. The organism may not use every step.
Class: Metabolism > Glycan biosynthesis and metabolism

Reactions
UDP-N-acetyl-alpha-D-glucosamine => UDP-N-acetyl-3-(1-carboxyvinyl)-D-glucosamine. Phosphoenolpyruvate + UDP-N-acetyl-alpha-D-glucosamine <=> UDP-N-acetyl-3-(1-carboxyvinyl)-D-glucosamine + Orthophosphate (R00660, EC 2.5.1.7). Catalysed by UDP-N-acetylglucosamine 1-carboxyvinyltransferase: A1E_01970.
UDP-N-acetyl-3-(1-carboxyvinyl)-D-glucosamine => UDP-N-acetylmuramate. UDP-N-acetylmuramate + NAD+ <=> UDP-N-acetyl-3-(1-carboxyvinyl)-D-glucosamine + NADH + H+ (R03191, EC 1.3.1.98). Catalysed by UDP-N-acetylmuramate dehydrogenase: murB (A1E_01425).
UDP-N-acetylmuramate => UDP-N-acetylmuramoyl-L-alanine. ATP + UDP-N-acetylmuramate + L-Alanine <=> ADP + Orthophosphate + UDP-N-acetylmuramoyl-L-alanine (R03193, EC 6.3.2.8). Catalysed by UDP-N-acetylmuramate--alanine ligase: murC (A1E_01420).
UDP-N-acetylmuramoyl-L-alanine => UDP-N-acetylmuramoyl-L-alanyl-D-glutamate. ATP + UDP-N-acetylmuramoyl-L-alanine + D-Glutamate <=> ADP + Orthophosphate + UDP-N-acetylmuramoyl-L-alanyl-D-glutamate (R02783, EC 6.3.2.9). Catalysed by UDP-N-acetylmuramoylalanine--D-glutamate ligase: A1E_03330.
UDP-N-acetylmuramoyl-L-alanyl-gamma-D-glutamyl-L-lysine + D-Alanyl-D-alanine => UDPMurNAc(oyl-L-Ala-D-gamma-Glu-L-Lys-D-Ala-D-Ala). ATP + UDP-N-acetylmuramoyl-L-alanyl-gamma-D-glutamyl-L-lysine + D-Alanyl-D-alanine <=> ADP + Orthophosphate + UDPMurNAc(oyl-L-Ala-D-gamma-Glu-L-Lys-D-Ala-D-Ala) (R04573, EC 6.3.2.10). Catalysed by UDP-N-acetylmuramoyl-tripeptide--D-alanyl-D-alanine ligase: A1E_01850.
UDPMurNAc(oyl-L-Ala-D-gamma-Glu-L-Lys-D-Ala-D-Ala) + di-trans,poly-cis-Undecaprenyl phosphate => MurAc(oyl-L-Ala-D-gamma-Glu-L-Lys-D-Ala-D-Ala)-diphospho-undecaprenol. UDPMurNAc(oyl-L-Ala-D-gamma-Glu-L-Lys-D-Ala-D-Ala) + di-trans,poly-cis-Undecaprenyl phosphate <=> UMP + MurAc(oyl-L-Ala-D-gamma-Glu-L-Lys-D-Ala-D-Ala)-diphospho-undecaprenol (R05629, EC 2.7.8.13). Catalysed by phospho-N-acetylmuramoyl-pentapeptide-transferase: A1E_01855.
MurAc(oyl-L-Ala-D-gamma-Glu-L-Lys-D-Ala-D-Ala)-diphospho-undecaprenol => Undecaprenyl-diphospho-N-acetylmuramoyl-(N-acetylglucosamine)-L-alanyl-gamma-D-glutamyl-L-lysyl-D-alanyl-D-alanine. MurAc(oyl-L-Ala-D-gamma-Glu-L-Lys-D-Ala-D-Ala)-diphospho-undecaprenol + UDP-N-acetyl-alpha-D-glucosamine <=> Undecaprenyl-diphospho-N-acetylmuramoyl-(N-acetylglucosamine)-L-alanyl-gamma-D-glutamyl-L-lysyl-D-alanyl-D-alanine + UDP (R05662, EC 2.4.1.227). Catalysed by UDP-N-acetylglucosamine--N-acetylmuramyl-(pentapeptide) pyrophosphoryl-undecaprenol N-acetylglucosamine transferase: A1E_03310.
UDP-N-acetylmuramoyl-L-alanyl-D-glutamate => UDP-N-acetylmuramoyl-L-alanyl-gamma-D-glutamyl-meso-2,6-diaminopimelate. ATP + UDP-N-acetylmuramoyl-L-alanyl-D-glutamate + meso-2,6-Diaminoheptanedioate <=> ADP + Orthophosphate + UDP-N-acetylmuramoyl-L-alanyl-gamma-D-glutamyl-meso-2,6-diaminopimelate (R02788, EC 6.3.2.13). Catalysed by UDP-N-acetylmuramoyl-L-alanyl-D-glutamate--2,6-diaminopimelate ligase: A1E_01845.
UDP-N-acetylmuramoyl-L-alanyl-gamma-D-glutamyl-meso-2,6-diaminopimelate + D-Alanyl-D-alanine => UDP-N-acetylmuramoyl-L-alanyl-D-glutamyl-6-carboxy-L-lysyl-D-alanyl-D-alanine. ATP + UDP-N-acetylmuramoyl-L-alanyl-gamma-D-glutamyl-meso-2,6-diaminopimelate + D-Alanyl-D-alanine <=> ADP + Orthophosphate + UDP-N-acetylmuramoyl-L-alanyl-D-glutamyl-6-carboxy-L-lysyl-D-alanyl-D-alanine (R04617, EC 6.3.2.10). Catalysed by UDP-N-acetylmuramoyl-tripeptide--D-alanyl-D-alanine ligase: A1E_01850.
UDP-N-acetylmuramoyl-L-alanyl-D-glutamyl-6-carboxy-L-lysyl-D-alanyl-D-alanine + di-trans,poly-cis-Undecaprenyl phosphate => Undecaprenyl-diphospho-N-acetylmuramoyl-L-alanyl-D-glutamyl-meso-2,6-diaminopimeloyl-D-alanyl-D-alanine. UDP-N-acetylmuramoyl-L-alanyl-D-glutamyl-6-carboxy-L-lysyl-D-alanyl-D-alanine + di-trans,poly-cis-Undecaprenyl phosphate <=> UMP + Undecaprenyl-diphospho-N-acetylmuramoyl-L-alanyl-D-glutamyl-meso-2,6-diaminopimeloyl-D-alanyl-D-alanine (R05630, EC 2.7.8.13). Catalysed by phospho-N-acetylmuramoyl-pentapeptide-transferase: A1E_01855.
Undecaprenyl-diphospho-N-acetylmuramoyl-L-alanyl-D-glutamyl-meso-2,6-diaminopimeloyl-D-alanyl-D-alanine => Undecaprenyl-diphospho-N-acetylmuramoyl-(N-acetylglucosamine)-L-alanyl-D-glutamyl-meso-2,6-diaminopimeloyl-D-alanyl-D-alanine. Undecaprenyl-diphospho-N-acetylmuramoyl-L-alanyl-D-glutamyl-meso-2,6-diaminopimeloyl-D-alanyl-D-alanine + UDP-N-acetyl-alpha-D-glucosamine <=> Undecaprenyl-diphospho-N-acetylmuramoyl-(N-acetylglucosamine)-L-alanyl-D-glutamyl-meso-2,6-diaminopimeloyl-D-alanyl-D-alanine + UDP (R05032, EC 2.4.1.227). Catalysed by UDP-N-acetylglucosamine--N-acetylmuramyl-(pentapeptide) pyrophosphoryl-undecaprenol N-acetylglucosamine transferase: A1E_03310.
UDP-N-acetyl-3-(1-carboxyvinyl)-D-glucosamine => UDP-N-acetylmuramate. UDP-N-acetylmuramate + NADP+ <=> UDP-N-acetyl-3-(1-carboxyvinyl)-D-glucosamine + NADPH + H+ (R03192, EC 1.3.1.98). Catalysed by UDP-N-acetylmuramate dehydrogenase: murB.
D-Alanine <=> D-Alanyl-D-alanine. ATP + 2 D-Alanine <=> ADP + Orthophosphate + D-Alanyl-D-alanine (R01150, EC 6.3.2.4). Catalysed by D-alanine-D-alanine ligase: A1E_01430.
trans,trans-Farnesyl diphosphate => di-trans,poly-cis-Undecaprenyl diphosphate. trans,trans-Farnesyl diphosphate + 8 Isopentenyl diphosphate <=> di-trans,poly-cis-Undecaprenyl diphosphate + 8 Diphosphate (R06447, EC 2.5.1.31). Catalysed by undecaprenyl diphosphate synthase: A1E_03230.

Other genes on the map
A1E_05135: Penicillin-binding protein 1A family [K05366; EC 2.4.99.28, 3.4.16.4]
A1E_03315: Cell division protein FtsW [K03588; EC 2.4.99.28]
A1E_04235: putative monovalent cation/H+ antiporter subunit D [K05837; EC 2.4.99.28]
A1E_02085: Penicillin-binding protein [K05515; EC 3.4.16.4]
A1E_02075: Penicillin-binding protein [K03587; EC 3.4.16.4]
A1E_03445: Penicillin-binding protein DacF precursor [K07258; EC 3.4.16.4]
